Cardiolipin Biosynthesis CL(18:1(11Z)/20:4(5Z,8Z,11Z,14Z)/18:2(9Z,12Z)/20:4(5Z,8Z,11Z,14Z)) (SMP0028732, PW029609)

Organism: Homo sapiens
Category: Metabolic

Reactions
1. NADH + Dihydroxyacetone phosphate + Hydrogen Ion => NAD + Glycerol 3-phosphate; catalyst: Glycerol-3-phosphate dehydrogenase [NAD(+)], cytoplasmic (GPD1)
2. Glycerol 3-phosphate + cis-Vaccenoyl-CoA => Coenzyme A + LPA(18:1(11Z)/0:0); catalyst: Glycerol-3-phosphate acyltransferase 1, mitochondrial (GPAM)
3. Arachidonyl-CoA + LPA(18:1(11Z)/0:0) => Coenzyme A + PA(18:1(11Z)/20:4(5Z,8Z,11Z,14Z)); catalyst: 1-acyl-sn-glycerol-3-phosphate acyltransferase epsilon (AGPAT5)
4. Cytidine triphosphate + PA(18:1(11Z)/20:4(5Z,8Z,11Z,14Z)) => CDP-DG(18:1(11Z)/20:4(5Z,8Z,11Z,14Z)) + Pyrophosphate; catalyst: Phosphatidate cytidylyltransferase 2 (CDS2); EC 2.7.7.41
5. CDP-DG(18:1(11Z)/20:4(5Z,8Z,11Z,14Z)) + Glycerol 3-phosphate => Cytidine monophosphate + PGP(18:1(11Z)/20:4(5Z,8Z,11Z,14Z)); catalyst: CDP-diacylglycerol--glycerol-3-phosphate 3-phosphatidyltransferase, mitochondrial (PGS1); EC 2.7.8.5
6. Water + PGP(18:1(11Z)/20:4(5Z,8Z,11Z,14Z)) => PG(18:1(11Z)/20:4(5Z,8Z,11Z,14Z)) + Phosphate; catalyst: Phosphatidylglycerophosphatase and protein-tyrosine phosphatase 1 (PTPMT1)
7. PG(18:1(11Z)/20:4(5Z,8Z,11Z,14Z)) + CDP-DG(18:2(9Z,12Z)/20:4(5Z,8Z,11Z,14Z)) => Cytidine monophosphate + CL(18:1(11Z)/20:4(5Z,8Z,11Z,14Z)/18:2(9Z,12Z)/20:4(5Z,8Z,11Z,14Z)); catalyst: Cardiolipin synthase (CRLS1)

Linked pathways
Glycolysis via Dihydroxyacetone phosphate

Proteins
Phosphatidate cytidylyltransferase 2 (CDS2, O95674); Cardiolipin synthase (CRLS1, Q9UJA2); CDP-diacylglycerol--glycerol-3-phosphate 3-phosphatidyltransferase, mitochondrial (PGS1, Q32NB8); Glycerol-3-phosphate acyltransferase 1, mitochondrial (GPAM, Q9HCL2); Glycerol-3-phosphate dehydrogenase [NAD(+)], cytoplasmic (GPD1, P21695); Phosphatidylglycerophosphatase and protein-tyrosine phosphatase 1 (PTPMT1, Q8WUK0); 1-acyl-sn-glycerol-3-phosphate acyltransferase epsilon (AGPAT5, Q9NUQ2)

Metabolites
Arachidonyl-CoA; CDP-DG(18:1(11Z)/20:4(5Z,8Z,11Z,14Z)); CDP-DG(18:2(9Z,12Z)/20:4(5Z,8Z,11Z,14Z)); CL(18:1(11Z)/20:4(5Z,8Z,11Z,14Z)/18:2(9Z,12Z)/20:4(5Z,8Z,11Z,14Z)); Coenzyme A; Cytidine monophosphate; Cytidine triphosphate; Dihydroxyacetone phosphate; Glycerol 3-phosphate; Hydrogen Ion; LPA(18:1(11Z)/0:0); NAD; NADH; PA(18:1(11Z)/20:4(5Z,8Z,11Z,14Z)); PG(18:1(11Z)/20:4(5Z,8Z,11Z,14Z)); PGP(18:1(11Z)/20:4(5Z,8Z,11Z,14Z)); Phosphate; Pyrophosphate; Water; cis-Vaccenoyl-CoA

Description
Cardiolipin (CL) is an important component of the inner mitochondrial membrane where it constitutes about 20% of the total lipid composition. It is essential for the optimal function of numerous enzymes that are involved in mitochondrial energy metabolism. (Wikipedia) Cardiolipin biosynthesis occurs mainly in the mitochondria, but there also exists an alternative synthesis route for CDP-diacylglycerol that takes place in the endoplasmic reticulum. This second route may supplement this pathway. All membrane-localized enzymes are coloured dark green in the image. First, dihydroxyacetone phosphate (or glycerone phosphate) from glycolysis is used by the cytosolic enzyme glycerol-3-phosphate dehydrogenase [NAD(+)] to synthesize sn-glycerol 3-phosphate. Second, the mitochondrial outer membrane enzyme glycerol-3-phosphate acyltransferase esterifies an acyl-group to the sn-1 position of sn-glycerol 3-phosphate to form 1-acyl-sn-glycerol 3-phosphate (lysophosphatidic acid or LPA). Third, the enzyme 1-acyl-sn-glycerol-3-phosphate acyltransferase converts LPA into phosphatidic acid (PA or 1,2-diacyl-sn-glycerol 3-phosphate) by esterifying an acyl-group to the sn-2 position of the glycerol backbone. PA is then transferred to the inner mitochondrial membrane to continue cardiolipin synthesis. Fourth, magnesium-dependent phosphatidate cytidylyltransferase catalyzes the conversion of PA into CDP-diacylglycerol. Fifth, CDP-diacylglycerol--glycerol-3-phosphate 3-phosphatidyltransferase synthesizes phosphatidylglycerophosphate (PGP). Sixth, phosphatidylglycerophosphatase and protein-tyrosine phosphatase dephosphorylates PGP to form phosphatidylglycerol (PG). Last, cardiolipin synthase catalyzes the synthesis of cardiolipin by transferring a phosphatidyl group from a second CDP-diacylglycerol to PG. It requires a divalent metal cation cofactor.

References
PMID 16678169, PMID 21173190, PMID 22409430, PMID 18238778, PMID 16460752, PMID 24549054, PMID 7772607, PMID 14702039, PMID 17974005